Phospholipid Biosynthesis CL(14:0/16:0/18:1(9Z)/14:0) (SMP0585218)

Organism: Bacteroides sp. 2_1_22
Category: Metabolite Pathway / Metabolic
Propagated by homology from SMP0001053

Summary
Phospholipids are membrane components in E. coli. The major phospholipids of E. coli are phosphatidylethanolamine, phosphatidylglycerol, and cardiolipin. All phospholipids contain sn-glycerol-3-phosphate esterified with fatty acids at the sn-1 and sn-2 positions. The reaction starts from a glycerone phosphate (dihydroxyacetone phosphate) produced in glycolysis. The glycerone phosphate is transformed into an sn-glycerol 3-phosphate (glycerol 3 phosphate) by NADPH-driven glycerol-3-phosphate dehydrogenase. sn-Glycerol 3-phosphate is transformed to a 1-acyl-sn-glycerol 3-phosphate (lysophosphatidic acid). This can be achieved by an sn-glycerol-3-phosphate acyltransferase that interacts either with a long-chain acyl-CoA or with an acyl-[acp]. The 1-acyl-sn-glycerol 3-phosphate is transformed into a 1,2-diacyl-sn-glycerol 3-phosphate (phosphatidic acid) through a 1-acylglycerol-3-phosphate O-acyltransferase. This compound is then converted into a CPD-diacylglycerol through a CTP phosphatidate cytididyltransferase. CPD-diacylglycerol can be transformed either into an L-1-phosphatidylserine or an L-1-phosphatidylglycerol-phosphate through a phosphatidylserine synthase or a phosphatidylglycerophosphate synthase, respectively. The L-1-phosphatidylserine transforms into L-1-phosphatidylethanolamine through a phosphatidylserine decarboxylase. On the other hand, L-1-phosphatidylglycerol-phosphate gets transformed into an L-1-phosphatidyl-glycerol through a phosphatidylglycerophosphatase. These 2 products combine to produce a cardiolipin and an ethanolamine. The L-1 phosphatidyl-glycerol can also interact with cardiolipin synthase resulting in a glycerol and a cardiolipin.

Proteins
Glycerol-3-phosphate dehydrogenase; 1-acyl-sn-glycerol-3-phosphate acyltransferase; Phosphatidate cytidylyltransferase; Cardiolipin synthase; CDP-diacylglycerol--serine O-phosphatidyltransferase; Phosphatidylglycerophosphatase A; Pyruvate dehydrogenase

Genes in the diagram
HMPREF0102_01897, HMPREF0102_03856, HMPREF0102_02509, cdsA, HMPREF0102_02004, HMPREF0102_03668, pssA, HMPREF0102_04230, pgpA, HMPREF0102_03235

Metabolites
acyl-[acp] ; a holo-[acyl-carrier protein]; Carbon dioxide; CDP-DG(14:0/16:0); CDP-DG(18:1(9Z)/14:0); CL(14:0/16:0/18:1(9Z)/14:0); Coenzyme A; Cytidine monophosphate; Cytidine triphosphate; Dihydroxyacetone phosphate; Ethanolamine; Glycerol; Glycerol 3-phosphate; Hydrogen Ion; L-Serine; LysoPA(14:0/0:0); NADP; NADPH; PA(14:0/16:0); PE(14:0/16:0); PG(14:0/16:0); PG(18:1(9Z)/14:0); PGP(18:1(9Z)/14:0); Phosphate; Protein; PS(14:0/16:0); Pyrophosphate; Tetradecanoyl-CoA ; Water

Reactions among these elements
1. PG(18:1(9Z)/14:0) + PG(14:0/16:0) => Glycerol + CL(14:0/16:0/18:1(9Z)/14:0); enzyme: cardiolipin synthase
2. PA(14:0/16:0) + Hydrogen Ion + Cytidine triphosphate => Pyrophosphate + CDP-DG(14:0/16:0); enzyme: Phosphatidate cytidylyltransferase